Ubiquinone and other terpenoid-quinone biosynthesis in Corynebacterium resistens (strain DSM 45100 / JCM 12819 / GTC 2026)
Subsystem of Path2Models BMID000000140342, a genome-scale metabolic model of Corynebacterium resistens (strain DSM 45100 / JCM 12819 / GTC 2026). It holds 14 reactions and 14 genes.
The model assigns no subsystems; reactions are grouped by the KEGG pathway of their KEGG reaction, so a group may be only a fragment of its pathway. Arrows are two-way because the pipeline did not curate directions.

- H2O + 1,4-dihydroxy-2-naphthoyl-CoA(4-) <-> H(+) + 4-(2'-carboxyphenyl)-4-oxobutyryl-CoA in the intracellular. 4-(2-carboxyphenyl)-4-oxobutanoyl-CoA dehydratase (cyclizing) (EC 4.1.3.36), encoded by CRES_1923 or MetaCyc_GIVW_1964_MONOMER.
- diphosphate(3-) + AMP + 4-(2'-carboxyphenyl)-4-oxobutyryl-CoA <-> CoA + 2-succinatobenzoate + ATP in the intracellular. O-Succinylbenzoate:CoA ligase (AMP-forming) (EC 6.2.1.26), encoded by CRES_1926 or MetaCyc_GIVW_1967_MONOMER.
- 2-succinatobenzoate + H2O <-> (1R,6R)-2-(3-carboxylatopropanoyl)-6-hydroxycyclohexa-2,4-diene-1-carboxylate in the intracellular. (1R,6R)-6-hydroxy-2-succinylcyclohexa-2,4-diene-1-carboxylate hydrolyase (2-succinylbenzoate-forming) (EC 4.2.1.113), encoded by CRES_1922 or MetaCyc_GIVW_1963_MONOMER.
- (1R,6R)-2-(3-carboxylatopropanoyl)-6-hydroxycyclohexa-2,4-diene-1-carboxylate + pyruvate <-> 2-succinyl-5-enolpyruvyl-6-hydroxy-3-cyclohexene-1-carboxylate in the intracellular. 2-succinyl-6-hydroxy-2,4-cyclohexadiene-1-carboxylate synthase (EC 4.2.99.20), encoded by MetaCyc_GIVW_1962_MONOMER.
- H(+) + 2-oxoglutarate + isochorismate(2-) <-> CO(2) + 2-succinyl-5-enolpyruvyl-6-hydroxy-3-cyclohexene-1-carboxylate in the intracellular. 2-succinyl-5-enolpyruvyl-6-hydroxy-3-cyclohexene-1-carboxylate synthase (EC 2.2.1.9), encoded by CRES_1921 or MetaCyc_GIVW_1962_MONOMER.
- 1,4-dihydroxy-2-naphthoate + all-trans-Octaprenyl diphosphate <-> diphosphate(3-) + CO(2) + 2-Demethylmenaquinone in the intracellular. all-trans-polyprenyl diphosphate:1,4-dihydroxy-2-naphthoate polyprenyltransferase (EC 2.5.1.74), encoded by CRES_1927.
- H(+) + S-adenosyl-L-homocysteine + Menaquinone <-> S-adenosyl-L-methionine + 2-Demethylmenaquinone in the intracellular. S-adenosyl-L-methione:demethylmenaquinone methyltransferase (EC 2.1.1.163), encoded by CRES_1918.
- H(+) + Phylloquinone + S-adenosyl-L-homocysteine <-> S-adenosyl-L-methionine + demethylphylloquinone in the intracellular. R06859 (EC 2.1.1.163), encoded by CRES_1918.
- 1,4-dihydroxy-2-naphthoate + Phytyl diphosphate <-> diphosphate(3-) + CO(2) + demethylphylloquinone in the intracellular. R06858 (EC 2.5.1.-), encoded by CRES_1927.
- S-adenosyl-L-homocysteine + 2-Polyprenyl-3-methyl-6-methoxy-1,4-benzoquinone <-> S-adenosyl-L-methionine + 2-Polyprenyl-6-methoxy-1,4-benzoquinone in the intracellular. R08774 (EC 2.1.1.201), encoded by CRES_1918.
- H(+) + S-adenosyl-L-homocysteine + 2-Octaprenyl-3-methyl-6-methoxy-1,4-benzoquinone <-> S-adenosyl-L-methionine + 6-methoxy-2-octaprenyl-1,4-benzoquinone in the intracellular. methyltransferase (EC 2.1.1.163, 2.1.1.201), encoded by CRES_1918.
- chorismate(2-) <-> isochorismate(2-) in the intracellular. chorismate hydroxymutase (EC 5.4.4.2, 5.4.99.6), encoded by CRES_1358 or MetaCyc_GIVW_1393_MONOMER.
- 2-oxoglutarate + L-tyrosine zwitterion <-> 3-(4-hydroxyphenyl)pyruvate + L-glutamate in the intracellular. L-tyrosine:2-oxoglutarate aminotransferase (EC 2.6.1.1, 2.6.1.5, 2.6.1.57, 2.6.1.9), encoded by CRES_0830 or CRES_2098.
- H2O + 1,4-dihydroxy-2-naphthoyl-CoA(4-) <-> H(+) + CoA + 1,4-dihydroxy-2-naphthoate in the intracellular. 1,4-dihydroxy-2-naphthoyl-CoA hydrolase (EC 3.1.2.28), no gene assigned.

Genes: CRES_1923, MetaCyc_GIVW_1964_MONOMER, CRES_1926, MetaCyc_GIVW_1967_MONOMER, CRES_1922, MetaCyc_GIVW_1963_MONOMER, CRES_1921, MetaCyc_GIVW_1962_MONOMER, CRES_1358, MetaCyc_GIVW_1393_MONOMER, CRES_1918, CRES_1927, CRES_0830, CRES_2098